One subsystem of output_orthofinder_from_ec042 (PaulineGHG/aucomana), a genome-scale metabolic model of an organism or community that the file does not name: 7 reactions and 7 genes.

- a 5-methyltetrahydrofolate + NAD(P)+ <=> a 5,10-methylenetetrahydrofolate + NAD(P)H + H+ in the cytosol. 5,10-methylenetetrahydrofolate reductase, encoded by ECIAI1_4150.
- glycine + a tetrahydrofolate + NAD+ <=> a 5,10-methylenetetrahydrofolate + ammonium + CO2 + NADH in the cytosol. glycine cleavage system H protein, encoded by (ECIAI1_3023) or (ECIAI1_3024).
- L-serine + a tetrahydrofolate <=> a 5,10-methylenetetrahydrofolate + glycine + H2O in the cytosol. serine hydroxymethyltransferase, encoded by ECIAI1_2604.
- a 5,10-methylenetetrahydrofolate + NADP+ <=> a 5,10-methenyltetrahydrofolate + NADPH in the cytosol. bifunctional protein FolD [includes: methylenetetrahydrofolat dehydrogenase; methenyltetrahydrofolate cyclohydrolase], encoded by ECIAI1_0531.
- a 5,10-methenyltetrahydrofolate + H2O <=> an N10-formyltetrahydrofolate + H+ in the cytosol. bifunctional protein FolD [includes: methylenetetrahydrofolat dehydrogenase; methenyltetrahydrofolate cyclohydrolase], encoded by ECIAI1_0531.
- an N10-formyltetrahydrofolate + H2O => a tetrahydrofolate + formate + H+ in the cytosol. formyltetrahydrofolate deformylase, encoded by ECIAI1_1252.
- L-homocysteine + a 5-methyltetrahydrofolate => L-methionine + a tetrahydrofolate in the cytosol. methionine synthase (5-methyltetrahydrofolate-homocysteine methyltransferase), encoded by ECIAI1_4241.

Genes: ECIAI1_4150, ECIAI1_1252, ECIAI1_3023, ECIAI1_3024, ECIAI1_2604, ECIAI1_4241, ECIAI1_0531

Subsystem: folate transformations I